GCA_006742065.1 (dienerlab/2026_strain_course): L-glutamate degradation XI (reductive Stickland reaction)
Organism: an organism or community that the file does not name
11 reactions and 11 genes.

1. L-Glutamate:NAD+ oxidoreductase (deaminating) (rxn00182_c0), EC 1.4.1.3
   H2O + NAD + L-Glutamate ⇌ H+ + NH3 + NADH + 2-Oxoglutarate  (cytosol)
   Genes: AP019716_1_602
   KEGG R00243; MetaNetX MNXR100085

2. lactoyl-CoA:propanoate CoA-transferase (rxn01056_c0), EC 2.8.3.1
   Propionate + Lactoyl-CoA ⇌ H+ + L-Lactate + Propionyl-CoA  (cytosol)
   Genes: AP019716_1_1292 or AP019716_1_2257
   KEGG R01449; MetaNetX MNXR106999

3. Acetyl-CoA:propanoate CoA-transferase (rxn00677_c0), EC 2.8.3.1
   Acetyl-CoA + Propionate ⇌ Acetate + Propionyl-CoA  (cytosol)
   Genes: AP019716_1_1292 or AP019716_1_2257
   KEGG R00928; MetaNetX MNXR106755

4. Butanoyl-CoA:acetate CoA-transferase (rxn00875_c0), EC 2.8.3.1, 2.8.3.8
   Acetate + Butyryl-CoA ⇌ Acetyl-CoA + Butyrate  (cytosol)
   Genes: AP019716_1_1292 or AP019716_1_2257
   KEGG R01179; MetaNetX MNXR106854

5. Acetoacetyl-CoA:acetate CoA-transferase (rxn00990_c0), EC 2.8.3.1, 2.8.3.8
   Acetate + Acetoacetyl-CoA ⇌ Acetyl-CoA + Acetoacetate  (cytosol)
   Genes: AP019716_1_1265 or AP019716_1_303
   KEGG R01359; MetaNetX MNXR95193

6. rxn03798 (rxn03798_c0), EC 2.8.3.1
   Acetate + Lactoyl-CoA ⇌ H+ + Acetyl-CoA + L-Lactate  (cytosol)
   Genes: AP019716_1_1292 or AP019716_1_2257
   KEGG R05508; MetaNetX MNXR109644

7. 3-hydroxy-5-oxohexanoyl-CoA:acetate CoA-transferase (rxn07623_c0), EC 2.8.3.1, 2.8.3.8
   H+ + Acetyl-CoA + 3-Hydroxy-5-oxohexanoate ⇌ Acetate + 3-Hydroxy-5-oxohexanoyl-CoA  (cytosol)
   Genes: AP019716_1_1292 or AP019716_1_2257
   KEGG R07832; MetaNetX MNXR111417

8. Acyl-CoA:acetate CoA-transferase (rxn05833_c0), EC 2.8.3.1, 2.8.3.8
   Acetate + Acyl-CoA → H+ + Acetyl-CoA + Alkanate  (cytosol)
   Genes: AP019716_1_1292 or AP019716_1_2257
   KEGG R00393; MetaNetX MNXR106511

9. Acetyl-CoA:hexanoate-CoA transferase (rxn08733_c0), EC 2.8.3.1, 2.8.3.8
   Acetyl-CoA + Hexanoate ⇌ Acetate + Hexanoyl-CoA  (cytosol)
   Genes: AP019716_1_1292 or AP019716_1_2257

10. Glutaconyl-1-CoA carboxy-lyase (rxn02169_c0), EC 1.3.8.6
   Glutaconyl-1-CoA → CO2 + Crotonyl-CoA  (cytosol)
   Genes: AP019716_1_2097 or AP019716_1_318
   KEGG R03028; MetaNetX MNXR107899

11. Butyryl-CoA dehydrogenase (Etf complex) (rxn90001_c0), EC 1.3.1.109
   2 NADH + Crotonyl-CoA + 2 Oxidizedferredoxin → 2 NAD + Butyryl-CoA + 2 Reducedferredoxin  (cytosol)
   Genes: AP019716_1_2100 or AP019716_1_293 or AP019716_1_319 or AP019716_1_320

Genes: AP019716_1_602, AP019716_1_1292, AP019716_1_2257, AP019716_1_1265, AP019716_1_303, AP019716_1_2097, AP019716_1_318, AP019716_1_2100, AP019716_1_293, AP019716_1_319, AP019716_1_320